# De Novo Triacylglycerol Biosynthesis TG(18:0/18:3(9Z,12Z,15Z)/18:3(9Z,12Z,15Z)) (SMP0065907, PW066917)

Organism: Mus musculus
Category: Metabolite Pathway / Metabolic
Propagated by homology from SMP0018737

## Summary
A triglyceride (TG, triacylglycerol, TAG, or triacylglyceride) is an ester derived from glycerol and three fatty acids. Triglycerides are the main constituents of body fat in humans and other animals, as well as vegetable fat. They are also present in the blood to enable the bidirectional transference of adipose fat and blood glucose from the liver, and are a major component of human skin oils (Wikipedia). De novo biosynthesis of triglycerides is also known as the phosphatidic acid pathway, and it is mainly associated with the liver and adipose tissue. All membrane-localized enzymes are coloured dark green in the image. First, dihydroxyacetone phosphate (or glycerone phosphate) from glycolysis is used by the cytosolic enzyme glycerol-3-phosphate dehydrogenase [NAD(+)] to synthesize sn-glycerol 3-phosphate. Second, the mitochondrial outer membrane enzyme glycerol-3-phosphate acyltransferase esterifies an acyl-group to the sn-1 position of sn-glycerol 3-phosphate to form 1-acyl-sn-glycerol 3-phosphate (lysophosphatidic acid or LPA). The next three steps are localized to the endoplasmic reticulum membrane. The enzyme 1-acyl-sn-glycerol-3-phosphate acyltransferase converts LPA into phosphatidic acid (1,2-diacyl-sn-glycerol 3-phosphate) by esterifying an acyl-group to the sn-2 position of the glycerol backbone. Next, magnesium-dependent phosphatidate phosphatase catalyzes the conversion of phosphatidic acid into diacylglycerol. Last, the enzyme diacylglycerol O-acyltransferase synthesizes triacylglycerol from diacylglycerol and a fatty acyl-CoA.

## Proteins
Diacylglycerol O-acyltransferase 1 (Dgat1, Q9Z2A7); Glycerol-3-phosphate acyltransferase 1, mitochondrial (Gpam, Q61586); Phosphatidate phosphatase LPIN1 (Lpin1, Q91ZP3); 1-acyl-sn-glycerol-3-phosphate acyltransferase beta (Agpat2, Q8K3K7); Glycerol-3-phosphate dehydrogenase [NAD(+)], cytoplasmic (Gpd1, P13707)

## Metabolites
Coenzyme A; DG(18:0/18:3(9Z,12Z,15Z)/0:0); Dihydroxyacetone phosphate; Glycerol 3-phosphate; Hydrogen Ion; LPA(18:0/0:0); NAD; NADH; PA(18:0/18:3(9Z,12Z,15Z)); Phosphate; Stearoyl-CoA; TG(18:0/18:3(9Z,12Z,15Z)/18:3(9Z,12Z,15Z)); Water; alpha-Linolenoyl-CoA

## Reactions and transport
1. NADH + Dihydroxyacetone phosphate + Hydrogen Ion => NAD + Glycerol 3-phosphate; catalyst: Glycerol-3-phosphate dehydrogenase [NAD(+)], cytoplasmic (Gpd1)
2. Stearoyl-CoA + Glycerol 3-phosphate => Coenzyme A + LPA(18:0/0:0); catalyst: Glycerol-3-phosphate acyltransferase 1, mitochondrial (Gpam)
3. Transport: LPA(18:0/0:0) [Mitochondrial Outer Membrane] => LPA(18:0/0:0) [Endoplasmic Reticulum Membrane]
4. LPA(18:0/0:0) + alpha-Linolenoyl-CoA => Coenzyme A + PA(18:0/18:3(9Z,12Z,15Z)); catalyst: 1-acyl-sn-glycerol-3-phosphate acyltransferase beta (Agpat2)
5. PA(18:0/18:3(9Z,12Z,15Z)) + Water => DG(18:0/18:3(9Z,12Z,15Z)/0:0) + Phosphate; catalyst: Phosphatidate phosphatase LPIN1 (Lpin1)
6. DG(18:0/18:3(9Z,12Z,15Z)/0:0) + alpha-Linolenoyl-CoA => Coenzyme A + TG(18:0/18:3(9Z,12Z,15Z)/18:3(9Z,12Z,15Z)); catalyst: Diacylglycerol O-acyltransferase 1 (Dgat1)

## Linked pathways
Glycolysis via Dihydroxyacetone phosphate

## References
PMID 8944226, PMID 3027100, PMID 3755721, PMID 3015943, PMID 11792863, PMID 11138012, PMID 16141072